Cardiolipin Biosynthesis CL(a-13:0/i-24:0/i-20:0/a-17:0) (SMP0049054, PW049962)

Organism: Homo sapiens
Category: Disease

Summary:
Cardiolipin (CL) is an important component of the inner mitochondrial membrane where it constitutes about 20% of the total lipid composition. It is essential for the optimal function of numerous enzymes that are involved in mitochondrial energy metabolism. (Wikipedia) Cardiolipin biosynthesis occurs mainly in the mitochondria, but there also exists an alternative synthesis route for CDP-diacylglycerol that takes place in the endoplasmic reticulum. This second route may supplement this pathway. All membrane-localized enzymes are coloured dark green in the image. First, dihydroxyacetone phosphate (or glycerone phosphate) from glycolysis is used by the cytosolic enzyme glycerol-3-phosphate dehydrogenase [NAD(+)] to synthesize sn-glycerol 3-phosphate. Second, the mitochondrial outer membrane enzyme glycerol-3-phosphate acyltransferase esterifies an acyl-group to the sn-1 position of sn-glycerol 3-phosphate to form 1-acyl-sn-glycerol 3-phosphate (lysophosphatidic acid or LPA). Third, the enzyme 1-acyl-sn-glycerol-3-phosphate acyltransferase converts LPA into phosphatidic acid (PA or 1,2-diacyl-sn-glycerol 3-phosphate) by esterifying an acyl-group to the sn-2 position of the glycerol backbone. PA is then transferred to the inner mitochondrial membrane to continue cardiolipin synthesis. Fourth, magnesium-dependent phosphatidate cytidylyltransferase catalyzes the conversion of PA into CDP-diacylglycerol. Fifth, CDP-diacylglycerol--glycerol-3-phosphate 3-phosphatidyltransferase synthesizes phosphatidylglycerophosphate (PGP). Sixth, phosphatidylglycerophosphatase and protein-tyrosine phosphatase dephosphorylates PGP to form phosphatidylglycerol (PG). Last, cardiolipin synthase catalyzes the synthesis of cardiolipin by transferring a phosphatidyl group from a second CDP-diacylglycerol to PG. It requires a divalent metal cation cofactor. Newly synthesized cardiolipins undergo remodeling, a process carried out by the enzyme tafazzin. A mutated tafazzin gene disrupts this post-synthetic remodeling and causes Barth syndrome (BTHS), an X-linked human disease (PMID: 16973164). BTHS patients seem to lack acyl specificity and consequently, many potential cardiolipin species can exist (PMID: 16226238).

Proteins:
Phosphatidate cytidylyltransferase 2 (CDS2, O95674); Cardiolipin synthase (CRLS1, Q9UJA2); CDP-diacylglycerol--glycerol-3-phosphate 3-phosphatidyltransferase, mitochondrial (PGS1, Q32NB8); Glycerol-3-phosphate acyltransferase 1, mitochondrial (GPAM, Q9HCL2); Glycerol-3-phosphate dehydrogenase [NAD(+)], cytoplasmic (GPD1, P21695); Phosphatidylglycerophosphatase and protein-tyrosine phosphatase 1 (PTPMT1, Q8WUK0); 1-acyl-sn-glycerol-3-phosphate acyltransferase epsilon (AGPAT5, Q9NUQ2)

Metabolites:
Anteisotridecanoyl-CoA; CDP-DG(a-13:0/i-24:0); CDP-DG(i-20:0/a-17:0); CL(a-13:0/i-24:0/i-20:0/a-17:0); Coenzyme A; Cytidine monophosphate; Cytidine triphosphate; Dihydroxyacetone phosphate; Glycerol 3-phosphate; Hydrogen Ion; Isotetracosanoyl-CoA; LPA(a-13:0/0:0); NAD; NADH; PA(a-13:0/i-24:0); PG(a-13:0/i-24:0); PGP(a-13:0/i-24:0); Phosphate; Pyrophosphate; Water

Reactions:
1. NADH + Dihydroxyacetone phosphate + Hydrogen Ion => NAD + Glycerol 3-phosphate; catalysed by Glycerol-3-phosphate dehydrogenase [NAD(+)], cytoplasmic (GPD1)
2. Anteisotridecanoyl-CoA + Glycerol 3-phosphate => Coenzyme A + LPA(a-13:0/0:0); catalysed by Glycerol-3-phosphate acyltransferase 1, mitochondrial (GPAM)
3. Isotetracosanoyl-CoA + LPA(a-13:0/0:0) => Coenzyme A + PA(a-13:0/i-24:0); catalysed by 1-acyl-sn-glycerol-3-phosphate acyltransferase epsilon (AGPAT5)
4. PA(a-13:0/i-24:0) + Cytidine triphosphate => CDP-DG(a-13:0/i-24:0) + Pyrophosphate; catalysed by Phosphatidate cytidylyltransferase 2 (CDS2); EC 2.7.7.41
5. CDP-DG(a-13:0/i-24:0) + Glycerol 3-phosphate => Cytidine monophosphate + PGP(a-13:0/i-24:0); catalysed by CDP-diacylglycerol--glycerol-3-phosphate 3-phosphatidyltransferase, mitochondrial (PGS1); EC 2.7.8.5
6. Water + PGP(a-13:0/i-24:0) => PG(a-13:0/i-24:0) + Phosphate; catalysed by Phosphatidylglycerophosphatase and protein-tyrosine phosphatase 1 (PTPMT1)
7. CDP-DG(i-20:0/a-17:0) + PG(a-13:0/i-24:0) => Cytidine monophosphate + CL(a-13:0/i-24:0/i-20:0/a-17:0); catalysed by Cardiolipin synthase (CRLS1)

Linked pathways:
Glycolysis via Dihydroxyacetone phosphate

References:
PMID 16678169, PMID 21173190, PMID 22409430, PMID 18238778, PMID 16460752, PMID 24549054, PMID 7772607, PMID 14702039, PMID 17974005